Alcanivorax-pacificus (paromita98/RECONSTRUCTION-OF-GENOME-SCALE-METABOLIC-MODEL): resorcinol degradation
Organism: Isoalcanivorax pacificus
3 reactions.

1. 3-oxoadipate:NAD+ oxidoreductase, EC 1.3.1.32
   H+ + NADH + Maleylacetate → NAD + 3-Oxoadipate  (cytosol)

2. 3-oxoadipate:NADP+ oxidoreductase, EC 1.3.1.32
   H+ + NADPH + Maleylacetate → NADP + 3-Oxoadipate  (cytosol)

3. maleylacetate reductase, EC 1.3.1.32
   H+ + NADH + 5-Methylmaleylacetate → NAD + 2-Methyl-3-oxoadipate  (cytosol)